AGORA2 Erysipelotrichaceae bacterium 5 2 54FAA: Histidine metabolism
Organism: Erysipelotrichaceae bacterium 5 2 54FAA
12 reactions and 11 genes.

1. ATP phosphoribosyltransferase (ATPPRT), EC 2.4.2.17
   ATP + 5-Phospho-alpha-D-ribose 1-diphosphate → Diphosphate + 1-(5-Phosphoribosyl)-ATP  (cytosol)
   Genes: 552396.3.peg.1492 and 552396.3.peg.1493

2. phosphoribosyl-ATP pyrophosphatase (PRATPP), EC 3.6.1.31
   Water + 1-(5-Phosphoribosyl)-ATP → proton + Diphosphate + 1-(5-Phosphoribosyl)-AMP  (cytosol)
   Genes: 552396.3.peg.1484 and 552396.3.peg.1485

3. phosphoribosyl-AMP cyclohydrolase (PRAMPC), EC 3.5.4.19
   Water + 1-(5-Phosphoribosyl)-AMP → 1-(5-Phosphoribosyl)-5-[(5-phosphoribosylamino)methylideneamino]imidazole-4-carboxamide  (cytosol)
   Genes: 552396.3.peg.1484 and 552396.3.peg.1485

4. 1-(5-phosphoribosyl)-5-[(5-phosphoribosylamino)methylideneamino)imidazole-4-carboxamide isomerase (PRMICI), EC 5.3.1.16
   1-(5-Phosphoribosyl)-5-[(5-phosphoribosylamino)methylideneamino]imidazole-4-carboxamide ⇌ 5-[(5-phospho-1-deoxyribulos-1-ylamino)methylideneamino]-1-(5-phosphoribosyl)imidazole-4-carboxamide  (cytosol)
   Genes: 552396.3.peg.1487

5. Imidazole-glycerol-3-phosphate synthase (IG3PS), EC 2.4.2.-
   L-glutamine + 5-[(5-phospho-1-deoxyribulos-1-ylamino)methylideneamino]-1-(5-phosphoribosyl)imidazole-4-carboxamide → 5-Amino-1-(5-Phospho-D-ribosyl)imidazole-4-carboxamide + D-erythro-1-(Imidazol-4-yl)glycerol 3-phosphate + L-glutamate + proton  (cytosol)
   Genes: 552396.3.peg.1488

6. imidazoleglycerol-phosphate dehydratase (IGPDH), EC 4.2.1.19
   D-erythro-1-(Imidazol-4-yl)glycerol 3-phosphate → Water + 3-(Imidazol-4-yl)-2-oxopropyl phosphate  (cytosol)
   Genes: 552396.3.peg.1489

7. Histidinol-phosphate aminotransferase (EC 2.6.1.9) (HSTPTr)
   2-Oxoglutarate + L-Histidinol phosphate ⇌ L-glutamate + 3-(Imidazol-4-yl)-2-oxopropyl phosphate  (cytosol)
   Genes: 552396.3.peg.1490

8. histidinol-phosphatase (HISTP), EC 3.1.3.15
   Water + L-Histidinol phosphate → L-Histidinol + hydrogenphosphate  (cytosol)
   Genes: 552396.3.peg.1183

9. histidinol dehydrogenase (HISTD), EC 1.1.1.23
   Water + L-Histidinol + 2 Nicotinamide adenine dinucleotide → 3 proton + L-histidine + 2 Nicotinamide adenine dinucleotide - reduced  (cytosol)
   Genes: 552396.3.peg.1491

10. L-histidinol:NAD+ oxidoreductase (HISTDOX)
   L-Histidinol + Nicotinamide adenine dinucleotide ⇌ proton + L-Histidinal + Nicotinamide adenine dinucleotide - reduced  (cytosol)
   Genes: 552396.3.peg.1491

11. L-histidinal:NAD+ oxidoreductase (HISTLOX)
   Water + L-Histidinal + Nicotinamide adenine dinucleotide → 2 proton + L-histidine + Nicotinamide adenine dinucleotide - reduced  (cytosol)
   Genes: 552396.3.peg.1491

12. Imidazole Acetaldeyde Dehydrogenase (IMACTD), EC 1.2.1.3
   Water + imidazole-4-acetaldehyde + Nicotinamide adenine dinucleotide → 2 proton + imidazol-4-ylacetate + Nicotinamide adenine dinucleotide - reduced  (cytosol)
   Genes: 552396.3.peg.1324